MetaCyc:GDP-mannose biosynthesis in an organism or community that the file does not name
Subsystem of Model Exported from COBRA Toolbox (emilpaulitz/PCM), a genome-scale metabolic model of an organism or community that the file does not name. It holds 3 reactions and 1 gene.

- 2 H+, proton + D-Mannose 6-phosphate => D-Fructose 6-phosphate in the chloroplast. D-mannose-6-phosphate aldose-ketose-isomerase, no gene assigned. Evidence and GPR from Uniprot or BRENDA
- D-Fructose 6-phosphate => alpha-D-Glucose 6-phosphate in the chloroplast. alpha-D-Glucose 6-phosphate ketol-isomerase (reversible) (EC 5.3.1.9), encoded by ATBla_1_4G31460.
- alpha-D-Glucose 6-phosphate => D-Fructose 6-phosphate in the chloroplast. alpha-D-Glucose 6-phosphate ketol-isomerase (EC 5.3.1.9), encoded by ATBla_1_4G31460.